Transport, extracellular in Homo sapiens (part 3 of 8)
Subsystem of ecModel (SysBioChalmers/EnzymeConstrained_humanModels), a genome-scale metabolic model of Homo sapiens. It holds 2017 reactions and 152 genes.

reaction | equation | compartment | EC | gene rule | PMID
HMR_6249 | dehydroepiandrosterone sulfate [extracellular] -> dehydroepiandrosterone sulfate [cytosol] | several | - | ABCC11 or SLCO2B1 | -
HMR_7951 | dehydroepiandrosterone sulfate [cytosol] -> dehydroepiandrosterone sulfate [endoplasmic reticulum] | several | - | - | -
(reversible) | dehydroepiandrosterone sulfate [endoplasmic reticulum] -> dehydroepiandrosterone sulfate [cytosol] | several | - | - | -
HMR_6275 | ascorbate [extracellular] + 2 Na+ [extracellular] -> ascorbate [cytosol] + 2 Na+ [cytosol] | several | - | SLC23A2 or SLC23A1 | -
HMR_6369 | deoxyinosine [cytosol] -> deoxyinosine [extracellular] | several | - | SLC29A1 | -
HMR_6406 | ATP [cytosol] + H2O [cytosol] + lipoic acid [extracellular] + 2 Na+ [extracellular] -> ADP [cytosol] + lipoic acid [cytosol] + 2 Na+ [cytosol] + Pi [cytosol] | several | - | SLC5A6 | -
HMR_6439 | gamma-tocotrienol [extracellular] -> gamma-tocotrienol [cytosol] | several | - | - | -
HMR_7109 | benzo[a]pyrene [extracellular] -> benzo[a]pyrene [cytosol] | several | - | - | -
HMR_7111 | naphthalene [extracellular] -> naphthalene [cytosol] | several | - | - | -
HMR_7113 | aflatoxin B1 [extracellular] -> aflatoxin B1 [cytosol] | several | - | - | -
HMR_7115 | trichloroethene [extracellular] -> trichloroethene [cytosol] | several | - | - | -
HMR_7117 | bromobenzene [extracellular] -> bromobenzene [cytosol] | several | - | - | -
HMR_7119 | 7,12-dimethylbenz[a]anthracene [extracellular] -> 7,12-dimethylbenz[a]anthracene [cytosol] | several | - | - | -
HMR_7121 | 4-(n-nitrosomethylamino)-1-(3-pyridyl)-1-butanone [extracellular] -> 4-(n-nitrosomethylamino)-1-(3-pyridyl)-1-butanone [cytosol] | several | - | - | -
HMR_7123 | 1-nitronaphthalene [extracellular] -> 1-nitronaphthalene [cytosol] | several | - | - | -
HMR_7125 | 1,1-dichloroethylene [extracellular] -> 1,1-dichloroethylene [cytosol] | several | - | - | -
HMR_7127 | 1,2-dibromoethane [extracellular] -> 1,2-dibromoethane [cytosol] | several | - | - | -
HMR_7634 | 3 5-hydroxy-L-tryptophan [cytosol] + 2 ATP [cytosol] + 2 H2O [cytosol] -> 3 5-hydroxy-L-tryptophan [extracellular] + 2 ADP [cytosol] + 2 Pi [cytosol] | several | - | SLC18A2 | -
HMR_7639 | D-aspartate [extracellular] + H+ [extracellular] + K+ [cytosol] + 3 Na+ [extracellular] -> D-aspartate [cytosol] + H+ [cytosol] + K+ [extracellular] + 3 Na+ [cytosol] | several | - | SLC1A2 | -
HMR_7666 | biotin [extracellular] + H+ [extracellular] -> biotin [cytosol] + H+ [cytosol] | several | - | SLC16A1 | -
HMR_7667 | ATP [cytosol] + biotin [extracellular] + H2O [cytosol] + 2 Na+ [extracellular] -> ADP [cytosol] + biotin [cytosol] + 2 Na+ [cytosol] + Pi [cytosol] | several | - | SLC5A6 | -
HMR_7691 | ATP [cytosol] + cAMP [cytosol] + H2O [cytosol] -> ADP [cytosol] + cAMP [extracellular] + Pi [cytosol] | several | - | ABCC5 or ABCC4 | -
HMR_7692 | ATP [cytosol] + cGMP [cytosol] + H2O [cytosol] -> ADP [cytosol] + cGMP [extracellular] + Pi [cytosol] | several | - | ABCC5 or ABCC4 | -
HMR_7787 | CTP [cytosol] -> CTP [extracellular] | several | - | - | -
HMR_7904 | Na+ [extracellular] + selenate [extracellular] -> Na+ [cytosol] + selenate [cytosol] | several | - | SLC13A1 | -
HMR_7964 | ATP [cytosol] + estrone-glucuronide [cytosol] + H2O [cytosol] -> ADP [cytosol] + estrone-glucuronide [extracellular] + Pi [cytosol] | several | - | ABCC3 | -
HMR_7967 | androsterone-glucuronide [cytosol] + ATP [cytosol] + H2O [cytosol] -> ADP [cytosol] + androsterone-glucuronide [extracellular] + Pi [cytosol] | several | - | ABCC1 | -
HMR_7982 | ATP [cytosol] + etiocholan-3alpha-ol-17-one 3-glucuronide [cytosol] + H2O [cytosol] -> ADP [cytosol] + etiocholan-3alpha-ol-17-one 3-glucuronide [extracellular] + Pi [cytosol] | several | - | ABCC1 | -
HMR_7986 | 16-glucuronide-estriol [cytosol] + ATP [cytosol] + H2O [cytosol] -> 16-glucuronide-estriol [extracellular] + ADP [cytosol] + Pi [cytosol] | several | - | ABCC1 | -
HMR_7990 | 5alpha-dihydrotestosterone-glucuronide [cytosol] + ATP [cytosol] + H2O [cytosol] -> 5alpha-dihydrotestosterone-glucuronide [extracellular] + ADP [cytosol] + Pi [cytosol] | several | - | ABCC1 | -
HMR_8354 | 4-aminobutyrate [extracellular] + H+ [extracellular] -> 4-aminobutyrate [cytosol] + H+ [cytosol] | several | - | SLC36A1 | -
HMR_8364 | acetone [extracellular] + H+ [extracellular] -> acetone [cytosol] + H+ [cytosol] | several | - | SLC16A3 or SLC16A1 | -
HMR_8408 | H2O2 [cytosol] -> H2O2 [extracellular] | several | - | - | -
HMR_8429 | creatine [extracellular] + 2 Na+ [extracellular] -> creatine [cytosol] + 2 Na+ [cytosol] | several | - | SLC6A8 | -
HMR_8612 | aquacob(III)alamin [extracellular] -> aquacob(III)alamin [cytosol] | several | - | - | -
HMR_8658 | ATP [cytosol] + cholate [cytosol] + H2O [cytosol] -> ADP [cytosol] + cholate [extracellular] + Pi [cytosol] | several | - | ABCC3 | -
HMR_8760 | D-tagatose [extracellular] -> D-tagatose [cytosol] | several | - | - | -
HMR_8850 | ATP [cytosol] + H2O [cytosol] + testosterone glucuronide [cytosol] -> ADP [cytosol] + Pi [cytosol] + testosterone glucuronide [extracellular] | several | - | ABCC1 | -
HMR_8889 | betaine [extracellular] + 2 Na+ [extracellular] -> betaine [cytosol] + 2 Na+ [cytosol] | several | - | SLC6A12 | -
HMR_8925 | Na+ [extracellular] + NH3 [cytosol] -> Na+ [cytosol] + NH3 [extracellular] | several | - | SLC9A1 | -
HMR_8929 | D-proline [extracellular] + H+ [extracellular] -> D-proline [cytosol] + H+ [cytosol] | several | - | SLC36A1 | -
HMR_8930 | ATP [cytosol] + H2O [cytosol] + 2 Na+ [extracellular] + pantothenate [extracellular] -> ADP [cytosol] + 2 Na+ [cytosol] + pantothenate [cytosol] + Pi [cytosol] | several | - | SLC5A6 | -
HMR_9607 | 2 Na+ [extracellular] + pantothenate [extracellular] -> 2 Na+ [cytosol] + pantothenate [cytosol] | several | - | SLC5A6 | -
HMR 9608 | lipoic acid [extracellular] + 2 Na+ [extracellular] -> lipoic acid [cytosol] + 2 Na+ [cytosol] | several | - | SLC5A6 | -
HMR 9609 | biotin [extracellular] + 2 Na+ [extracellular] -> biotin [cytosol] + 2 Na+ [cytosol] | several | - | SLC5A6 | -
HMR 9619 | creatinine [extracellular] + H+ [extracellular] -> creatinine [cytosol] + H+ [cytosol] | several | - | SLC47A1 | -
(reversible) | NH3 [extracellular] -> NH3 [cytosol] | several | - | RHAG | -
(reversible) | H2O [extracellular] -> H2O [cytosol] | several | - | AQP3 | -
(reversible) | O2 [extracellular] -> O2 [cytosol] | several | - | - | -
(reversible) | CO2 [extracellular] -> CO2 [cytosol] | several | - | - | -
(reversible) | NH4+ [extracellular] -> NH4+ [cytosol] | several | - | RHAG | -
(reversible) | ATP [extracellular] -> ATP [cytosol] | several | - | - | -
(reversible) | H2O2 [extracellular] -> H2O2 [cytosol] | several | - | - | -
(arm) | VLDL -> pmet_HMR_0006 | extracellular | - | ABHD12 or SDC1 or HSPG2 or ABHD6 | -
(No1) | 0.00024582 prot_Q8N2K0 + pmet_HMR_0006 -> 10385 TAG-VLDL pool + VLDL remnant | extracellular | - | ABHD12 | -
(No1) | H2O + TAG-VLDL pool + 5.7636e-07 prot_P06858 -> 1,2-diacylglycerol-VLDL pool + fatty acid-VLDL pool | extracellular | - | LPL | -
(No1) | 1,2-diacylglycerol-VLDL pool + H2O + 5.7636e-07 prot_P06858 -> 1-acylglycerol-VLDL pool + fatty acid-VLDL pool | extracellular | - | LPL | -
HMR_0009 | 1-acylglycerol-VLDL pool [extracellular] -> 1-acylglycerol-VLDL pool [cytosol] | several | - | - | -
HMR_5241 | VLDL remnant [extracellular] -> VLDL remnant [lysosome] | several | - | LDLR | -
(No2) | 0.00024582 prot_P18827 + pmet_HMR_0006 -> 10385 TAG-VLDL pool + VLDL remnant | extracellular | - | SDC1 | -
(No3) | 0.00024582 prot_P98160 + pmet_HMR_0006 -> 10385 TAG-VLDL pool + VLDL remnant | extracellular | - | HSPG2 | -
(No4) | 0.00024582 prot_Q9BV23 + pmet_HMR_0006 -> 10385 TAG-VLDL pool + VLDL remnant | extracellular | - | ABHD6 | -
(No1) | ATP [cytosol] + bile-PC pool [cytosol] + H2O [cytosol] + 9.4162e-05 prot_P21439 [extracellular] -> ADP [cytosol] + bile-PC pool [extracellular] + Pi [cytosol] | several | - | ABCB4 | -
(arm) | ATP + H2O + PC-LD pool -> pmet_HMR_0476 | cytosol | - | ABCB4 or ABCA1 | -
(No1) | 9.4162e-05 prot_P21439 [extracellular] + pmet_HMR_0476 [cytosol] -> ADP [cytosol] + PC-LD pool [extracellular] + Pi [cytosol] | several | - | ABCB4 | -
(No2) | 9.4162e-05 prot_O95477 [extracellular] + pmet_HMR_0476 [cytosol] -> ADP [cytosol] + PC-LD pool [extracellular] + Pi [cytosol] | several | - | ABCA1 | -
(arm) | ATP [cytosol] + H2O [cytosol] + K+ [extracellular] + Na+ [cytosol] -> pmet_HMR_5295 [cytosol] | several | - | ATP1A3 or ATP1A1 | -
(No1) | 9.2593e-05 prot_P13637 [extracellular] + pmet_HMR_5295 [cytosol] -> ADP [cytosol] + K+ [cytosol] + Na+ [extracellular] + Pi [cytosol] | several | - | ATP1A3 | -
(No2) | 9.2593e-05 prot_P05023 [extracellular] + pmet_HMR_5295 [cytosol] -> ADP [cytosol] + K+ [cytosol] + Na+ [extracellular] + Pi [cytosol] | several | - | ATP1A1 | -
(arm) | ATP [cytosol] + H2O [cytosol] + 2 K+ [extracellular] + 3 Na+ [cytosol] -> pmet_HMR_5429 [cytosol] | several | - | ATP1A3 or ATP1B1 or ATP1A1 | -
(No1) | 0.00018519 prot_P13637 [extracellular] + pmet_HMR_5429 [cytosol] -> ADP [cytosol] + 2 K+ [cytosol] + 3 Na+ [extracellular] + Pi [cytosol] | several | - | ATP1A3 | -
(No2) | 0.00018519 prot_P05026 [extracellular] + pmet_HMR_5429 [cytosol] -> ADP [cytosol] + 2 K+ [cytosol] + 3 Na+ [extracellular] + Pi [cytosol] | several | - | ATP1B1 | -
(No3) | 0.00018519 prot_P05023 [extracellular] + pmet_HMR_5429 [cytosol] -> ADP [cytosol] + 2 K+ [cytosol] + 3 Na+ [extracellular] + Pi [cytosol] | several | - | ATP1A1 | -
HMR_1852 | glycocholate [cytosol] + lepidimoide [cytosol] -> glycocholate [extracellular] + lepidimoide [extracellular] | several | - | - | -
(reversible) | glycocholate [extracellular] + lepidimoide [extracellular] -> glycocholate [cytosol] + lepidimoide [cytosol] | several | - | - | -
HMR_1859 | glycochenodeoxycholate [cytosol] + lepidimoide [cytosol] -> glycochenodeoxycholate [extracellular] + lepidimoide [extracellular] | several | - | - | -
(reversible) | glycochenodeoxycholate [extracellular] + lepidimoide [extracellular] -> glycochenodeoxycholate [cytosol] + lepidimoide [cytosol] | several | - | - | -
HMR_1878 | HCO3- [cytosol] + taurocholate [extracellular] -> HCO3- [extracellular] + taurocholate [cytosol] | several | - | SLCO4A1 | -
(reversible) | glutathionyl-leukotriene C4 [extracellular] + HCO3- [extracellular] + noradrenaline [cytosol] -> glutathionyl-leukotriene C4 [cytosol] + HCO3- [cytosol] + noradrenaline [extracellular] | several | - | SLC7A9 | -
HMR_1898 | glutathionyl-leukotriene C4 [cytosol] + HCO3- [cytosol] + noradrenaline [extracellular] -> glutathionyl-leukotriene C4 [extracellular] + HCO3- [extracellular] + noradrenaline [cytosol] | several | - | SLC7A9 | -
(reversible) | glutathionyl-leukotriene C4 [extracellular] + HCO3- [extracellular] + serotonin [cytosol] -> glutathionyl-leukotriene C4 [cytosol] + HCO3- [cytosol] + serotonin [extracellular] | several | - | SLC7A9 | -
HMR_1901 | glutathionyl-leukotriene C4 [cytosol] + HCO3- [cytosol] + serotonin [extracellular] -> glutathionyl-leukotriene C4 [extracellular] + HCO3- [extracellular] + serotonin [cytosol] | several | - | SLC7A9 | -
(reversible) | acetylcholine [cytosol] + glutathionyl-leukotriene C4 [extracellular] + HCO3- [extracellular] -> acetylcholine [extracellular] + glutathionyl-leukotriene C4 [cytosol] + HCO3- [cytosol] | several | - | SLC7A9 | -
HMR_1904 | acetylcholine [extracellular] + glutathionyl-leukotriene C4 [cytosol] + HCO3- [cytosol] -> acetylcholine [cytosol] + glutathionyl-leukotriene C4 [extracellular] + HCO3- [extracellular] | several | - | SLC7A9 | -
HMR_6245 | acetylcholine [cytosol] -> acetylcholine [extracellular] | several | - | SLC22A3 | -
HMR_1905 | acetylcholine [extracellular] + HCO3- [cytosol] + S-glutathionyl-2-4-dinitrobenzene [cytosol] -> acetylcholine [cytosol] + HCO3- [extracellular] + S-glutathionyl-2-4-dinitrobenzene [extracellular] | several | - | SLC7A9 | -
(reversible) | acetylcholine [cytosol] + HCO3- [extracellular] + S-glutathionyl-2-4-dinitrobenzene [extracellular] -> acetylcholine [extracellular] + HCO3- [cytosol] + S-glutathionyl-2-4-dinitrobenzene [cytosol] | several | - | SLC7A9 | -
HMR_1906 | acetylcholine [extracellular] + HCO3- [cytosol] + S-glutathionyl-ethacrynic acid [cytosol] -> acetylcholine [cytosol] + HCO3- [extracellular] + S-glutathionyl-ethacrynic acid [extracellular] | several | - | SLC7A9 | -
(reversible) | acetylcholine [cytosol] + HCO3- [extracellular] + S-glutathionyl-ethacrynic acid [extracellular] -> acetylcholine [extracellular] + HCO3- [cytosol] + S-glutathionyl-ethacrynic acid [cytosol] | several | - | SLC7A9 | -
(reversible) | acetylcholine [extracellular] -> acetylcholine [cytosol] | several | - | SLC22A3 | -
HMR_1899 | HCO3- [cytosol] + noradrenaline [extracellular] + S-glutathionyl-2-4-dinitrobenzene [cytosol] -> HCO3- [extracellular] + noradrenaline [cytosol] + S-glutathionyl-2-4-dinitrobenzene [extracellular] | several | - | SLC7A9 | -
(reversible) | HCO3- [extracellular] + noradrenaline [cytosol] + S-glutathionyl-2-4-dinitrobenzene [extracellular] -> HCO3- [cytosol] + noradrenaline [extracellular] + S-glutathionyl-2-4-dinitrobenzene [cytosol] | several | - | SLC7A9 | -
HMR_1900 | HCO3- [cytosol] + noradrenaline [extracellular] + S-glutathionyl-ethacrynic acid [cytosol] -> HCO3- [extracellular] + noradrenaline [cytosol] + S-glutathionyl-ethacrynic acid [extracellular] | several | - | SLC7A9 | -
(reversible) | HCO3- [extracellular] + noradrenaline [cytosol] + S-glutathionyl-ethacrynic acid [extracellular] -> HCO3- [cytosol] + noradrenaline [extracellular] + S-glutathionyl-ethacrynic acid [cytosol] | several | - | SLC7A9 | -
HMR_1902 | HCO3- [cytosol] + serotonin [extracellular] + S-glutathionyl-2-4-dinitrobenzene [cytosol] -> HCO3- [extracellular] + serotonin [cytosol] + S-glutathionyl-2-4-dinitrobenzene [extracellular] | several | - | SLC7A9 | -
(reversible) | HCO3- [extracellular] + serotonin [cytosol] + S-glutathionyl-2-4-dinitrobenzene [extracellular] -> HCO3- [cytosol] + serotonin [extracellular] + S-glutathionyl-2-4-dinitrobenzene [cytosol] | several | - | SLC7A9 | -
HMR_1903 | HCO3- [cytosol] + serotonin [extracellular] + S-glutathionyl-ethacrynic acid [cytosol] -> HCO3- [extracellular] + serotonin [cytosol] + S-glutathionyl-ethacrynic acid [extracellular] | several | - | SLC7A9 | -
(reversible) | HCO3- [extracellular] + serotonin [cytosol] + S-glutathionyl-ethacrynic acid [extracellular] -> HCO3- [cytosol] + serotonin [extracellular] + S-glutathionyl-ethacrynic acid [cytosol] | several | - | SLC7A9 | -
HMR_1907 | dopamine [extracellular] + glutathionyl-leukotriene C4 [cytosol] + HCO3- [cytosol] -> dopamine [cytosol] + glutathionyl-leukotriene C4 [extracellular] + HCO3- [extracellular] | several | - | SLC7A9 | -
HMR_6732 | dopamine [cytosol] -> dopamine [extracellular] | several | - | SLC22A3 or SLC29A4 | -
HMR_1908 | dopamine [extracellular] + HCO3- [cytosol] + S-glutathionyl-2-4-dinitrobenzene [cytosol] -> dopamine [cytosol] + HCO3- [extracellular] + S-glutathionyl-2-4-dinitrobenzene [extracellular] | several | - | SLC7A9 | -
HMR_7636 | 2 ATP [cytosol] + 3 dopamine [cytosol] + 2 H2O [cytosol] -> 2 ADP [cytosol] + 3 dopamine [extracellular] + 2 Pi [cytosol] | several | - | SLC18A2 | -
HMR_1909 | dopamine [extracellular] + HCO3- [cytosol] + S-glutathionyl-ethacrynic acid [cytosol] -> dopamine [cytosol] + HCO3- [extracellular] + S-glutathionyl-ethacrynic acid [extracellular] | several | - | SLC7A9 | -
(reversible) | dopamine [cytosol] + glutathionyl-leukotriene C4 [extracellular] + HCO3- [extracellular] -> dopamine [extracellular] + glutathionyl-leukotriene C4 [cytosol] + HCO3- [cytosol] | several | - | SLC7A9 | -
(reversible) | dopamine [extracellular] -> dopamine [cytosol] | several | - | SLC22A3 or SLC29A4 | -
(reversible) | dopamine [cytosol] + HCO3- [extracellular] + S-glutathionyl-2-4-dinitrobenzene [extracellular] -> dopamine [extracellular] + HCO3- [cytosol] + S-glutathionyl-2-4-dinitrobenzene [cytosol] | several | - | SLC7A9 | -
HMR_1914 | HCO3- [cytosol] + sulfate [extracellular] -> HCO3- [extracellular] + sulfate [cytosol] | several | - | SLC26A1 | -
(reversible) | dopamine [cytosol] + HCO3- [extracellular] + S-glutathionyl-ethacrynic acid [extracellular] -> dopamine [extracellular] + HCO3- [cytosol] + S-glutathionyl-ethacrynic acid [cytosol] | several | - | SLC7A9 | -
HMR_4946 | 2 HCO3- [cytosol] + sulfate [extracellular] -> 2 HCO3- [extracellular] + sulfate [cytosol] | several | - | SLC26A1 or SLC26A2 or SLC26A9 or SLC26A11 | -
(reversible) | HCO3- [extracellular] + S-glutathionyl-ethacrynic acid [extracellular] + sulfotaurolithocholate [cytosol] -> HCO3- [cytosol] + S-glutathionyl-ethacrynic acid [cytosol] + sulfotaurolithocholate [extracellular] | several | - | SLCO1A2 | -
HMR_5432 | HCO3- [cytosol] + Na+ [cytosol] -> HCO3- [extracellular] + Na+ [extracellular] | several | - | SLC4A7 | -
(reversible) | glutathionyl-leukotriene C4 [extracellular] + HCO3- [extracellular] + prostaglandin E1 [cytosol] -> glutathionyl-leukotriene C4 [cytosol] + HCO3- [cytosol] + prostaglandin E1 [extracellular] | several | - | SLCO1B1 | -
HMR_5443 | ATP [cytosol] + glutathionyl-leukotriene C4 [cytosol] + H2O [cytosol] -> ADP [cytosol] + glutathionyl-leukotriene C4 [extracellular] + Pi [cytosol] | several | - | ABCC5 | -
HMR_6190 | glutathionyl-leukotriene C4 [cytosol] + HCO3- [cytosol] + prostaglandin E1 [extracellular] -> glutathionyl-leukotriene C4 [extracellular] + HCO3- [extracellular] + prostaglandin E1 [cytosol] | several | - | SLCO1B1 | -
HMR_8934 | ATP [cytosol] + H2O [cytosol] + prostaglandin E1 [cytosol] -> ADP [cytosol] + Pi [cytosol] + prostaglandin E1 [extracellular] | several | - | ABCC4 | -
HMR_6091 | HCO3- [cytosol] + S-glutathionyl-ethacrynic acid [cytosol] + sulfotaurolithocholate [extracellular] -> HCO3- [extracellular] + S-glutathionyl-ethacrynic acid [extracellular] + sulfotaurolithocholate [cytosol] | several | - | SLCO1A2 | -
HMR_6392 | ATP [cytosol] + H2O [cytosol] + sulfotaurolithocholate [cytosol] -> ADP [cytosol] + Pi [cytosol] + sulfotaurolithocholate [extracellular] | several | - | ABCC1 | -
HMR_6096 | HCO3- [cytosol] + thyroxine [extracellular] -> HCO3- [extracellular] + thyroxine [cytosol] | several | - | SLCO4A1 | -
HMR_6055 | thyroxine [cytosol] -> thyroxine [extracellular] | several | - | SLCO4A1 | -
(reversible) | thyroxine [extracellular] -> thyroxine [cytosol] | several | - | SLCO4A1 | -
HMR_6098 | HCO3- [cytosol] + triiodothyronine [extracellular] -> HCO3- [extracellular] + triiodothyronine [cytosol] | several | - | SLCO4A1 | -
HMR_6101 | HCO3- [cytosol] + prostaglandin E2 [extracellular] -> HCO3- [extracellular] + prostaglandin E2 [cytosol] | several | - | SLCO4A1 | -
HMR_8935 | ATP [cytosol] + H2O [cytosol] + prostaglandin E2 [cytosol] -> ADP [cytosol] + Pi [cytosol] + prostaglandin E2 [extracellular] | several | - | ABCC4 | -
HMR_6246 | prostaglandin E2 [extracellular] -> prostaglandin E2 [cytosol] | several | - | SLC22A3 | -
HMR_6129 | estrone 3-sulfate [extracellular] + HCO3- [cytosol] -> estrone 3-sulfate [cytosol] + HCO3- [extracellular] | several | - | SLCO4A1 or SLCO2B1 | -
HMR_6525 | chloride [extracellular] + HCO3- [cytosol] -> chloride [cytosol] + HCO3- [extracellular] | several | - | CELSR3 or SLC4A2 | -
HMR_5990 | chloride [cytosol] + K+ [cytosol] -> chloride [extracellular] + K+ [extracellular] | several | - | SLC12A7 or SLC12A4 or SLC12A6 | -
HMR_4956 | 2 chloride [extracellular] + K+ [extracellular] + Na+ [extracellular] -> 2 chloride [cytosol] + K+ [cytosol] + Na+ [cytosol] | several | - | SLC12A2 | -
HMR_5454 | chloride [extracellular] + 2 Na+ [extracellular] + taurine [extracellular] -> chloride [cytosol] + 2 Na+ [cytosol] + taurine [cytosol] | several | - | SLC6A6 | -
HMR_5455 | chloride [extracellular] + glycine [extracellular] + 2 Na+ [extracellular] -> chloride [cytosol] + glycine [cytosol] + 2 Na+ [cytosol] | several | - | SLC6A14 or SLC6A9 | -
HMR_5460 | glycine [cytosol] + serine [extracellular] -> glycine [extracellular] + serine [cytosol] | several | - | SLC7A5 or SLC3A2 | -
HMR_5076 | glycine [extracellular] -> glycine [cytosol] | several | - | SLC7A2 or SLC7A5 or SLC36A1 or SLC7A1 or SLC43A1 or SLC7A7 or SLC43A2 or SLC3A2 | -
HMR_5461 | glycine [cytosol] + methionine [extracellular] -> glycine [extracellular] + methionine [cytosol] | several | - | SLC7A5 | -
HMR_5320 | glycine [extracellular] + Na+ [extracellular] -> glycine [cytosol] + Na+ [cytosol] | several | - | SLC6A14 or SLC38A1 or SLC38A2 | -
HMR_5462 | glycine [cytosol] + tryptophan [extracellular] -> glycine [extracellular] + tryptophan [cytosol] | several | - | SLC7A5 | -
HMR_5458 | alanine [cytosol] + glycine [extracellular] -> alanine [extracellular] + glycine [cytosol] | several | - | SLC7A5 or SLC3A2 | -
HMR_5077 | alanine [extracellular] -> alanine [cytosol] | several | - | SLC7A2 or SLC7A5 or SLC36A1 or SLC7A1 or SLC43A1 or SLC7A7 or SLC43A2 or SLC3A2 | -
HMR_5473 | alanine [cytosol] + glutamine [extracellular] -> alanine [extracellular] + glutamine [cytosol] | several | - | SLC7A5 or SLC3A2 | -
HMR_5305 | alanine [extracellular] + Na+ [extracellular] -> alanine [cytosol] + Na+ [cytosol] | several | - | SLC7A2 or SLC6A14 or SLC1A5 or SLC38A1 or SLC1A4 or SLC38A2 or SLC7A1 | -
HMR_5474 | alanine [cytosol] + serine [extracellular] -> alanine [extracellular] + serine [cytosol] | several | - | SLC7A5 | -
HMR_5307 | alanine [extracellular] + H+ [cytosol] + 2 Na+ [extracellular] -> alanine [cytosol] + H+ [extracellular] + 2 Na+ [cytosol] | several | - | SLC38A5 | -
HMR_5475 | alanine [cytosol] + methionine [extracellular] -> alanine [extracellular] + methionine [cytosol] | several | - | SLC7A5 | -
HMR_5602 | alanine [extracellular] + glycine [cytosol] + Na+ [extracellular] -> alanine [cytosol] + glycine [extracellular] + Na+ [cytosol] | several | - | SLC7A6 or SLC7A5 | -
HMR_5476 | alanine [cytosol] + tryptophan [extracellular] -> alanine [extracellular] + tryptophan [cytosol] | several | - | SLC7A5 | -
HMR_5603 | alanine [extracellular] + glutamine [cytosol] + Na+ [extracellular] -> alanine [cytosol] + glutamine [extracellular] + Na+ [cytosol] | several | - | SLC7A6 or SLC1A5 | -
HMR_5477 | alanine [cytosol] + phenylalanine [extracellular] -> alanine [extracellular] + phenylalanine [cytosol] | several | - | SLC7A5 | -
HMR_5604 | alanine [extracellular] + Na+ [extracellular] + serine [cytosol] -> alanine [cytosol] + Na+ [cytosol] + serine [extracellular] | several | - | SLC7A6 or SLC1A5 or SLC1A4 | -
HMR_5478 | alanine [cytosol] + tyrosine [extracellular] -> alanine [extracellular] + tyrosine [cytosol] | several | - | SLC7A5 | -
HMR_5605 | alanine [extracellular] + methionine [cytosol] + Na+ [extracellular] -> alanine [cytosol] + methionine [extracellular] + Na+ [cytosol] | several | - | SLC7A6 or SLC7A5 | -
HMR_5479 | alanine [cytosol] + cysteine [extracellular] -> alanine [extracellular] + cysteine [cytosol] | several | - | SLC7A5 | -
HMR_5606 | alanine [extracellular] + Na+ [extracellular] + tryptophan [cytosol] -> alanine [cytosol] + Na+ [cytosol] + tryptophan [extracellular] | several | - | SLC7A6 or SLC7A5 | -
HMR_5480 | alanine [cytosol] + leucine [extracellular] -> alanine [extracellular] + leucine [cytosol] | several | - | SLC7A5 | -
HMR_5607 | alanine [extracellular] + Na+ [extracellular] + phenylalanine [cytosol] -> alanine [cytosol] + Na+ [cytosol] + phenylalanine [extracellular] | several | - | SLC7A6 or SLC7A5 | -
HMR_5481 | alanine [cytosol] + proline [extracellular] -> alanine [extracellular] + proline [cytosol] | several | - | SLC7A5 | -
HMR_5608 | alanine [extracellular] + Na+ [extracellular] + tyrosine [cytosol] -> alanine [cytosol] + Na+ [cytosol] + tyrosine [extracellular] | several | - | SLC7A6 or SLC7A5 | -
HMR_5482 | alanine [cytosol] + asparagine [extracellular] -> alanine [extracellular] + asparagine [cytosol] | several | - | SLC7A5 | -
HMR_5609 | alanine [extracellular] + cysteine [cytosol] + Na+ [extracellular] -> alanine [cytosol] + cysteine [extracellular] + Na+ [cytosol] | several | - | SLC7A6 or SLC1A5 or SLC1A4 | -
HMR_5483 | alanine [cytosol] + valine [extracellular] -> alanine [extracellular] + valine [cytosol] | several | - | SLC7A5 | -
HMR_5610 | alanine [extracellular] + leucine [cytosol] + Na+ [extracellular] -> alanine [cytosol] + leucine [extracellular] + Na+ [cytosol] | several | - | SLC7A6 or SLC7A5 | -
HMR_5484 | alanine [cytosol] + threonine [extracellular] -> alanine [extracellular] + threonine [cytosol] | several | - | SLC7A5 | -
HMR_5611 | alanine [extracellular] + Na+ [extracellular] + proline [cytosol] -> alanine [cytosol] + Na+ [cytosol] + proline [extracellular] | several | - | SLC7A6 or SLC7A5 | -
HMR_5485 | alanine [cytosol] + homoserine [extracellular] -> alanine [extracellular] + homoserine [cytosol] | several | - | SLC7A5 | -
HMR_5612 | alanine [extracellular] + asparagine [cytosol] + Na+ [extracellular] -> alanine [cytosol] + asparagine [extracellular] + Na+ [cytosol] | several | - | SLC7A6 or SLC1A5 | -
HMR_5486 | alanine [cytosol] + isoleucine [extracellular] -> alanine [extracellular] + isoleucine [cytosol] | several | - | SLC7A5 | -
HMR_5613 | alanine [extracellular] + Na+ [extracellular] + valine [cytosol] -> alanine [cytosol] + Na+ [cytosol] + valine [extracellular] | several | - | SLC7A6 or SLC7A5 | -
HMR_5587 | alanine [cytosol] + glycine [extracellular] + Na+ [extracellular] -> alanine [extracellular] + glycine [cytosol] + Na+ [cytosol] | several | - | SLC7A6 or SLC7A5 | -
HMR_5614 | alanine [extracellular] + Na+ [extracellular] + threonine [cytosol] -> alanine [cytosol] + Na+ [cytosol] + threonine [extracellular] | several | - | SLC7A6 or SLC1A5 or SLC1A4 | -
HMR_5618 | alanine [cytosol] + glutamine [extracellular] + Na+ [extracellular] -> alanine [extracellular] + glutamine [cytosol] + Na+ [cytosol] | several | - | SLC7A6 or SLC1A5 | -
HMR_5615 | alanine [extracellular] + homoserine [cytosol] + Na+ [extracellular] -> alanine [cytosol] + homoserine [extracellular] + Na+ [cytosol] | several | - | SLC7A6 or SLC7A5 | -
HMR_5633 | alanine [cytosol] + Na+ [extracellular] + serine [extracellular] -> alanine [extracellular] + Na+ [cytosol] + serine [cytosol] | several | - | SLC7A6 or SLC1A5 or SLC1A4 | -
HMR_5616 | alanine [extracellular] + isoleucine [cytosol] + Na+ [extracellular] -> alanine [cytosol] + isoleucine [extracellular] + Na+ [cytosol] | several | - | SLC7A6 or SLC7A5 | -
HMR_5648 | alanine [cytosol] + methionine [extracellular] + Na+ [extracellular] -> alanine [extracellular] + methionine [cytosol] + Na+ [cytosol] | several | - | SLC7A6 or SLC7A5 | -
HMR_5832 | alanine [extracellular] + lysine [cytosol] + Na+ [extracellular] -> alanine [cytosol] + lysine [extracellular] + Na+ [cytosol] | several | - | SLC7A6 | -
HMR_5663 | alanine [cytosol] + Na+ [extracellular] + tryptophan [extracellular] -> alanine [extracellular] + Na+ [cytosol] + tryptophan [cytosol] | several | - | SLC7A6 or SLC7A5 | -
HMR_5833 | alanine [extracellular] + arginine [cytosol] + Na+ [extracellular] -> alanine [cytosol] + arginine [extracellular] + Na+ [cytosol] | several | - | SLC7A6 | -
HMR_5678 | alanine [cytosol] + Na+ [extracellular] + phenylalanine [extracellular] -> alanine [extracellular] + Na+ [cytosol] + phenylalanine [cytosol] | several | - | SLC7A6 | -
HMR_5834 | alanine [extracellular] + Na+ [extracellular] + ornithine [cytosol] -> alanine [cytosol] + Na+ [cytosol] + ornithine [extracellular] | several | - | SLC7A6 | -
HMR_5693 | alanine [cytosol] + Na+ [extracellular] + tyrosine [extracellular] -> alanine [extracellular] + Na+ [cytosol] + tyrosine [cytosol] | several | - | SLC7A6 | -
HMR_5835 | alanine [extracellular] + histidine [cytosol] + Na+ [extracellular] -> alanine [cytosol] + histidine [extracellular] + Na+ [cytosol] | several | - | SLC7A6 | -
HMR_5708 | alanine [cytosol] + cysteine [extracellular] + Na+ [extracellular] -> alanine [extracellular] + cysteine [cytosol] + Na+ [cytosol] | several | - | SLC7A6 or SLC1A5 or SLC1A4 | -
HMR_5836 | alanine [extracellular] + citrulline [cytosol] + Na+ [extracellular] -> alanine [cytosol] + citrulline [extracellular] + Na+ [cytosol] | several | - | SLC7A6 | -
HMR_5723 | alanine [cytosol] + leucine [extracellular] + Na+ [extracellular] -> alanine [extracellular] + leucine [cytosol] + Na+ [cytosol] | several | - | SLC7A6 | -
HMR_6372 | alanine [extracellular] + H+ [extracellular] -> alanine [cytosol] + H+ [cytosol] | several | - | SLC36A1 or SLC36A4 | -
HMR_5738 | alanine [cytosol] + Na+ [extracellular] + proline [extracellular] -> alanine [extracellular] + Na+ [cytosol] + proline [cytosol] | several | - | SLC7A6 | -
HMR_9591 | alanine [extracellular] + chloride [extracellular] + 2 Na+ [extracellular] -> alanine [cytosol] + chloride [cytosol] + 2 Na+ [cytosol] | several | - | SLC6A14 or SLC6A9 | -
HMR_5753 | alanine [cytosol] + asparagine [extracellular] + Na+ [extracellular] -> alanine [extracellular] + asparagine [cytosol] + Na+ [cytosol] | several | - | SLC7A6 or SLC1A5 | -
HMR 9605 | alanine [extracellular] + H+ [cytosol] + Na+ [extracellular] -> alanine [cytosol] + H+ [extracellular] + Na+ [cytosol] | several | - | SLC38A5 | -
HMR_5768 | alanine [cytosol] + Na+ [extracellular] + valine [extracellular] -> alanine [extracellular] + Na+ [cytosol] + valine [cytosol] | several | - | SLC7A6 | -
(reversible) | alanine [extracellular] + glycine [cytosol] -> alanine [cytosol] + glycine [extracellular] | several | - | SLC7A5 or SLC3A2 | -
HMR_5783 | alanine [cytosol] + Na+ [extracellular] + threonine [extracellular] -> alanine [extracellular] + Na+ [cytosol] + threonine [cytosol] | several | - | SLC7A6 or SLC1A5 or SLC1A4 | -
(reversible) | alanine [extracellular] + glutamine [cytosol] -> alanine [cytosol] + glutamine [extracellular] | several | - | SLC7A5 or SLC3A2 | -
HMR_5798 | alanine [cytosol] + homoserine [extracellular] + Na+ [extracellular] -> alanine [extracellular] + homoserine [cytosol] + Na+ [cytosol] | several | - | SLC7A6 | -
(reversible) | alanine [extracellular] + serine [cytosol] -> alanine [cytosol] + serine [extracellular] | several | - | SLC7A5 | -
HMR_5813 | alanine [cytosol] + isoleucine [extracellular] + Na+ [extracellular] -> alanine [extracellular] + isoleucine [cytosol] + Na+ [cytosol] | several | - | SLC7A6 | -
(reversible) | alanine [extracellular] + methionine [cytosol] -> alanine [cytosol] + methionine [extracellular] | several | - | SLC7A5 | -
HMR_5908 | alanine [cytosol] + lysine [extracellular] -> alanine [extracellular] + lysine [cytosol] | several | - | SLC7A9 or SLC7A6 | -
(reversible) | alanine [extracellular] + tryptophan [cytosol] -> alanine [cytosol] + tryptophan [extracellular] | several | - | SLC7A5 | -
HMR_5924 | alanine [cytosol] + arginine [extracellular] -> alanine [extracellular] + arginine [cytosol] | several | - | SLC7A9 or SLC7A6 | -
(reversible) | alanine [extracellular] + phenylalanine [cytosol] -> alanine [cytosol] + phenylalanine [extracellular] | several | - | SLC7A5 | -
HMR_5940 | alanine [cytosol] + ornithine [extracellular] -> alanine [extracellular] + ornithine [cytosol] | several | - | SLC7A9 or SLC7A6 | -
(reversible) | alanine [extracellular] + tyrosine [cytosol] -> alanine [cytosol] + tyrosine [extracellular] | several | - | SLC7A5 | -
HMR_5956 | alanine [cytosol] + histidine [extracellular] -> alanine [extracellular] + histidine [cytosol] | several | - | SLC7A9 or SLC7A6 | -
(reversible) | alanine [extracellular] + cysteine [cytosol] -> alanine [cytosol] + cysteine [extracellular] | several | - | SLC7A5 | -
HMR_5972 | alanine [cytosol] + citrulline [extracellular] -> alanine [extracellular] + citrulline [cytosol] | several | - | SLC7A9 or SLC7A6 | -
(reversible) | alanine [extracellular] + leucine [cytosol] -> alanine [cytosol] + leucine [extracellular] | several | - | SLC7A5 | -
HMR_5315 | leucine [extracellular] + Na+ [extracellular] -> leucine [cytosol] + Na+ [cytosol] | several | - | SLC7A2 or SLC6A14 or SLC38A1 or SLC38A2 or SLC7A1 or SLC3A2 | -
HMR_5085 | leucine [cytosol] -> leucine [extracellular] | several | - | SLC7A2 or SLC7A5 or SLC36A1 or SLC7A1 or SLC43A1 or SLC7A7 or SLC43A2 or SLC3A2 | -
HMR_5466 | glycine [cytosol] + leucine [extracellular] -> glycine [extracellular] + leucine [cytosol] | several | - | SLC7A5 | -
HMR_5459 | glutamine [cytosol] + glycine [extracellular] -> glutamine [extracellular] + glycine [cytosol] | several | - | SLC7A5 | -
HMR_5308 | glutamine [extracellular] + Na+ [extracellular] -> glutamine [cytosol] + Na+ [cytosol] | several | - | SLC6A14 or SLC1A5 or SLC38A1 or SLC38A2 | -
HMR_5078 | glutamine [cytosol] -> glutamine [extracellular] | several | - | SLC7A2 or SLC7A5 or SLC36A1 or SLC7A1 or SLC43A1 or SLC7A7 or SLC43A2 or SLC3A2 | -
HMR_5310 | glutamine [extracellular] + H+ [cytosol] + 2 Na+ [extracellular] -> glutamine [cytosol] + H+ [extracellular] + 2 Na+ [cytosol] | several | - | SLC38A5 | -
HMR_5487 | glutamine [cytosol] + serine [extracellular] -> glutamine [extracellular] + serine [cytosol] | several | - | SLC7A5 or SLC3A2 | -
HMR_5492 | cysteine [cytosol] + glutamine [extracellular] -> cysteine [extracellular] + glutamine [cytosol] | several | - | SLC7A5 or SLC3A2 | -
HMR_5084 | cysteine [extracellular] -> cysteine [cytosol] | several | - | SLC7A2 or SLC7A5 or SLC36A1 or SLC7A1 or SLC43A1 or SLC7A7 or SLC43A2 or SLC3A2 | -
HMR_5465 | cysteine [cytosol] + glycine [extracellular] -> cysteine [extracellular] + glycine [cytosol] | several | - | SLC7A5 or SLC3A2 | -
HMR_5550 | cysteine [extracellular] + leucine [cytosol] -> cysteine [cytosol] + leucine [extracellular] | several | - | SLC7A9 | -
HMR_5504 | cysteine [cytosol] + serine [extracellular] -> cysteine [extracellular] + serine [cytosol] | several | - | SLC7A5 | -
HMR_5552 | asparagine [cytosol] + cysteine [extracellular] -> asparagine [extracellular] + cysteine [cytosol] | several | - | SLC7A5 | -
HMR_5088 | asparagine [extracellular] -> asparagine [cytosol] | several | - | SLC7A2 or SLC7A5 or SLC36A1 or SLC7A1 or SLC43A1 or SLC7A7 or SLC43A2 or SLC3A2 | -
HMR_5468 | asparagine [cytosol] + glycine [extracellular] -> asparagine [extracellular] + glycine [cytosol] | several | - | SLC7A5 | -
HMR_5311 | asparagine [extracellular] + Na+ [extracellular] -> asparagine [cytosol] + Na+ [cytosol] | several | - | SLC6A14 or SLC38A1 or SLC38A2 | -
HMR_5495 | asparagine [cytosol] + glutamine [extracellular] -> asparagine [extracellular] + glutamine [cytosol] | several | - | SLC7A5 | -
HMR_5313 | asparagine [extracellular] + H+ [cytosol] + 2 Na+ [extracellular] -> asparagine [cytosol] + H+ [extracellular] + 2 Na+ [cytosol] | several | - | SLC38A5 | -
HMR_5507 | asparagine [cytosol] + serine [extracellular] -> asparagine [extracellular] + serine [cytosol] | several | - | SLC7A5 | -
HMR_5752 | asparagine [extracellular] + glycine [cytosol] + Na+ [extracellular] -> asparagine [cytosol] + glycine [extracellular] + Na+ [cytosol] | several | - | SLC7A6 | -
HMR_5518 | asparagine [cytosol] + methionine [extracellular] -> asparagine [extracellular] + methionine [cytosol] | several | - | SLC7A5 | -
HMR_5754 | asparagine [extracellular] + glutamine [cytosol] + Na+ [extracellular] -> asparagine [cytosol] + glutamine [extracellular] + Na+ [cytosol] | several | - | SLC7A6 or SLC1A5 | -
HMR_5528 | asparagine [cytosol] + tryptophan [extracellular] -> asparagine [extracellular] + tryptophan [cytosol] | several | - | SLC7A5 or ABCA1 | -
HMR_5755 | asparagine [extracellular] + Na+ [extracellular] + serine [cytosol] -> asparagine [cytosol] + Na+ [cytosol] + serine [extracellular] | several | - | SLC7A6 or SLC1A5 | -
HMR_5537 | asparagine [cytosol] + phenylalanine [extracellular] -> asparagine [extracellular] + phenylalanine [cytosol] | several | - | SLC7A5 or ABCA1 | -
HMR_5756 | asparagine [extracellular] + methionine [cytosol] + Na+ [extracellular] -> asparagine [cytosol] + methionine [extracellular] + Na+ [cytosol] | several | - | SLC7A6 | -
HMR_5545 | asparagine [cytosol] + tyrosine [extracellular] -> asparagine [extracellular] + tyrosine [cytosol] | several | - | SLC7A5 | -
HMR_5757 | asparagine [extracellular] + Na+ [extracellular] + tryptophan [cytosol] -> asparagine [cytosol] + Na+ [cytosol] + tryptophan [extracellular] | several | - | SLC7A6 | -
HMR_5558 | asparagine [cytosol] + leucine [extracellular] -> asparagine [extracellular] + leucine [cytosol] | several | - | SLC7A5 | -
HMR_5758 | asparagine [extracellular] + Na+ [extracellular] + phenylalanine [cytosol] -> asparagine [cytosol] + Na+ [cytosol] + phenylalanine [extracellular] | several | - | SLC7A6 | -
HMR_5563 | asparagine [cytosol] + proline [extracellular] -> asparagine [extracellular] + proline [cytosol] | several | - | SLC7A5 | -
HMR_5759 | asparagine [extracellular] + Na+ [extracellular] + tyrosine [cytosol] -> asparagine [cytosol] + Na+ [cytosol] + tyrosine [extracellular] | several | - | SLC7A6 | -
HMR_5568 | asparagine [cytosol] + valine [extracellular] -> asparagine [extracellular] + valine [cytosol] | several | - | SLC7A5 | -
HMR_5760 | asparagine [extracellular] + cysteine [cytosol] + Na+ [extracellular] -> asparagine [cytosol] + cysteine [extracellular] + Na+ [cytosol] | several | - | SLC7A6 or SLC1A5 | -
HMR_5569 | asparagine [cytosol] + threonine [extracellular] -> asparagine [extracellular] + threonine [cytosol] | several | - | SLC7A5 | -